# Cardiolipin Biosynthesis CL(18:1(9Z)/18:2(9Z,12Z)/22:5(7Z,10Z,13Z,16Z,19Z)/20:5(5Z,8Z,11Z,14Z,17Z)) (SMP0653353)

Organism: Rattus norvegicus
Category: Metabolite Pathway / Metabolic

## Description
Cardiolipin (CL) is an important component of the inner mitochondrial membrane where it constitutes about 20% of the total lipid composition. It is essential for the optimal function of numerous enzymes that are involved in mitochondrial energy metabolism (Wikipedia). Cardiolipin biosynthesis occurs mainly in the mitochondria, but there also exists an alternative synthesis route for CDP-diacylglycerol that takes place in the endoplasmic reticulum. This second route may supplement this pathway. All membrane-localized enzymes are coloured dark green in the image. First, dihydroxyacetone phosphate (or glycerone phosphate) from glycolysis is used by the cytosolic enzyme glycerol-3-phosphate dehydrogenase [NAD(+)] to synthesize sn-glycerol 3-phosphate. Second, the mitochondrial outer membrane enzyme glycerol-3-phosphate acyltransferase esterifies an acyl-group to the sn-1 position of sn-glycerol 3-phosphate to form 1-acyl-sn-glycerol 3-phosphate (lysophosphatidic acid or LPA). Third, the enzyme 1-acyl-sn-glycerol-3-phosphate acyltransferase converts LPA into phosphatidic acid (PA or 1,2-diacyl-sn-glycerol 3-phosphate) by esterifying an acyl-group to the sn-2 position of the glycerol backbone. PA is then transferred to the inner mitochondrial membrane to continue cardiolipin synthesis. Fourth, magnesium-dependent phosphatidate cytidylyltransferase catalyzes the conversion of PA into CDP-diacylglycerol. Fifth, CDP-diacylglycerol--glycerol-3-phosphate 3-phosphatidyltransferase synthesizes phosphatidylglycerophosphate (PGP). Sixth, phosphatidylglycerophosphatase and protein-tyrosine phosphatase dephosphorylates PGP to form phosphatidylglycerol (PG). Last, cardiolipin synthase catalyzes the synthesis of cardiolipin by transferring a phosphatidyl group from a second CDP-diacylglycerol to PG. It requires a divalent metal cation cofactor.

## References
PMID 15057822, PMID 22673903, PMID 15489334, PMID 15632090